D-galactose detoxification in an organism or community that the file does not name
Subsystem of HS (PaulineGHG/aucomana), a genome-scale metabolic model of an organism or community that the file does not name. It holds 3 reactions and 3 genes.

- α-D-galactopyranose + ATP ⇌ H+ + α-D-galactose 1-phosphate + ADP in the cytosol. galactokinase, encoded by CP000802_1_0808.
- H+ + UTP + α-D-galactose 1-phosphate ⇌ UDP-α-D-galactose + diphosphate in the cytosol. galactose-1-phosphate uridylyltransferase, encoded by CP000802_1_0809.
- UDP-α-D-glucose ⇌ UDP-α-D-galactose in the cytosol. UDP-glucose 4-epimerase, encoded by CP000802_1_0810.